CoA synthesis in Bifidobacterium pseudocatenulatum IPLA36007
Subsystem of AGORA2 Bifidobacterium pseudocatenulatum IPLA36007, a genome-scale metabolic model of Bifidobacterium pseudocatenulatum IPLA36007, version 2.01. It holds 8 reactions and 8 genes.

- apoprotein + CoA => acyl carrier protein + H+ + adenosine 3,5-bismonophosphate(4-) in the cytosol. acyl-carrier protein synthase (EC 2.7.8.7), encoded by AW18_RS03110.
- 2-Dehydropantoate + H+ + NADPH <=> NADP+ + (R)-Pantoate in the cytosol. 2 dehydropantoate 2 reductase (EC 1.1.1.169), encoded by (AW18_RS04155 or AW18_RS04160) or AW18_RS07155.
- ATP + (R)-Pantothenate => D-4-Phosphopantothenate + ADP + H+ in the cytosol. Pantothenate Kinase (EC 2.7.1.33), encoded by AW18_RS07305.
- D-4-Phosphopantothenate + ATP + L-cysteine => N-((R)-4-Phosphopantothenoyl)-L-cysteine + AMP + H+ + Diphosphate in the cytosol. Phosphopantothenate-Cysteine Ligase (EC 6.3.2.-, 6.3.2.5), encoded by AW18_RS07300.
- N-((R)-4-Phosphopantothenoyl)-L-cysteine + H+ => CO2 + Pantetheine 4-phosphate in the cytosol. Phosphopantothenoylcysteine Decarboxylase (EC 4.1.1.36), encoded by AW18_RS07300 and AW18_RS07300.
- ATP + H+ + Pantetheine 4-phosphate => Dephospho-CoA + Diphosphate in the cytosol. Phosphopantetheine Adenylyltransferase (Ec 2.7.7.3), encoded by AW18_RS03300.
- ATP + Dephospho-CoA => ADP + CoA + H+ in the cytosol. Dephospho Coenzyme A Kinase (EC 2.7.1.24), encoded by AW18_RS06125.
- D-4-Phosphopantothenate + CTP + L-cysteine => N-((R)-4-Phosphopantothenoyl)-L-cysteine + CMP + H+ + Diphosphate in the cytosol. (R)-4-Phosphopantothenate:L-Cysteine Ligase Ec:6.3.2.5, encoded by AW18_RS07300.